A KEGG organism pathway
Organism: Burkholderia thailandensis E444 (Prokaryotes > Bacteria > Betaproteobacteria > Burkholderia) (part 3 of 3)
Projected from a reference pathway through KEGG orthologs, so not all of it need apply to this organism.

## Further reactions
- Phosphatidyl-N-dimethylethanolamine <=> Phosphatidylcholine. S-Adenosyl-L-methionine + Phosphatidyl-N-dimethylethanolamine <=> S-Adenosyl-L-homocysteine + Phosphatidylcholine (R01320, EC 2.1.1.71). Catalysed by phosphatidylethanolamine/phosphatidyl-N-methylethanolamine N-methyltransferase: BTJ_11.
- ADP <=> ATP. ATP + NDP <=> ADP + Nucleoside triphosphate (R00331, EC 2.7.4.6). Catalysed by nucleoside-diphosphate kinase: BTJ_667.
- L-Glutamate 5-semialdehyde <=> L-Glutamyl 5-phosphate. L-Glutamate 5-semialdehyde + Orthophosphate + NADP+ <=> L-Glutamyl 5-phosphate + NADPH + H+ (R03313, EC 1.2.1.41). Catalysed by glutamate-5-semialdehyde dehydrogenase: proA (BTJ_2977).
- N-Acetyl-L-glutamate 5-semialdehyde <=> N-Acetyl-L-glutamate 5-phosphate. N-Acetyl-L-glutamate 5-semialdehyde + Orthophosphate + NADP+ <=> N-Acetyl-L-glutamate 5-phosphate + NADPH + H+ (R03443, EC 1.2.1.38). Catalysed by N-acetyl-gamma-glutamyl-phosphate reductase: argC (BTJ_2646).
- S-Adenosylmethioninamine + Putrescine <=> Spermidine. S-Adenosylmethioninamine + Putrescine <=> 5'-Methylthioadenosine + Spermidine (R01920, EC 2.5.1.16). Catalysed by spermidine synthase: BTJ_2958, BTJ_5524.
- sn-Glycerol 3-phosphate <=> Glycerone phosphate. sn-Glycerol 3-phosphate + NAD+ <=> Glycerone phosphate + NADH + H+ (R00842, EC 1.1.1.94). Catalysed by glycerol-3-phosphate dehydrogenase (NAD(P)+): BTJ_2045.
- sn-Glycerol 3-phosphate <=> Glycerone phosphate. sn-Glycerol 3-phosphate + NADP+ <=> Glycerone phosphate + NADPH + H+ (R00844, EC 1.1.1.94). Catalysed by glycerol-3-phosphate dehydrogenase (NAD(P)+): BTJ_2045.
- sn-Glycerol 3-phosphate <=> Glycerone phosphate. sn-Glycerol 3-phosphate + FAD <=> Glycerone phosphate + FADH2 (R00848, EC 1.1.5.3). Catalysed by glycerol-3-phosphate dehydrogenase: BTJ_1865.
- sn-Glycerol 3-phosphate <=> 1-Acyl-sn-glycerol 3-phosphate. Acyl phosphate + sn-Glycerol 3-phosphate <=> 1-Acyl-sn-glycerol 3-phosphate + Orthophosphate (R12241, EC 2.3.1.275). Catalysed by acyl phosphate:glycerol-3-phosphate acyltransferase: plsY (BTJ_1693).
- D-Ribulose 5-phosphate <=> D-Xylulose 5-phosphate (R01529, EC 5.1.3.1). Catalysed by ribulose-phosphate 3-epimerase: rpe (BTJ_2854).
- 2-Polyprenyl-6-methoxyphenol <=> 2-Polyprenyl-6-methoxy-1,4-benzoquinone. 2-Polyprenyl-6-methoxyphenol + Oxygen <=> 2-Polyprenyl-6-methoxy-1,4-benzoquinone + H2O (R08773, EC 1.14.13.-). Catalysed by 2-octaprenyl-6-methoxyphenol hydroxylase: BTJ_3015.
- 2-Polyprenyl-6-methoxy-1,4-benzoquinone <=> 2-Polyprenyl-3-methyl-6-methoxy-1,4-benzoquinone. 2-Polyprenyl-6-methoxy-1,4-benzoquinone + S-Adenosyl-L-methionine <=> 2-Polyprenyl-3-methyl-6-methoxy-1,4-benzoquinone + S-Adenosyl-L-homocysteine (R08774). Catalysed by demethylmenaquinone methyltransferase / 2-methoxy-6-polyprenyl-1,4-benzoquinol methylase: BTJ_1910.
- 2-Polyprenyl-3-methyl-6-methoxy-1,4-benzoquinone <=> 2-Polyprenyl-3-methyl-5-hydroxy-6-methoxy-1,4-benzoquinone. 2-Polyprenyl-3-methyl-6-methoxy-1,4-benzoquinone + Reduced acceptor + Oxygen <=> 2-Polyprenyl-3-methyl-5-hydroxy-6-methoxy-1,4-benzoquinone + Acceptor + H2O (R08775, EC 1.14.13.-). Catalysed by 3-demethoxyubiquinol 3-hydroxylase: BTJ_2874.
- D-Fructose 6-phosphate <=> D-Fructose 1,6-bisphosphate. ATP + D-Fructose 6-phosphate <=> ADP + D-Fructose 1,6-bisphosphate (R00756, EC 2.7.1.11). Catalysed by 6-phosphofructokinase 2: BTJ_4742.
- D-Fructose 1,6-bisphosphate <=> Glycerone phosphate + D-Glyceraldehyde 3-phosphate (R01068, EC 4.1.2.13). Catalysed by fructose-bisphosphate aldolase, class II: fba (BTJ_1761).
- D-Glyceraldehyde 3-phosphate <=> Glycerone phosphate (R01015, EC 5.3.1.1). Catalysed by triosephosphate isomerase (TIM): tpiA (BTJ_1350).
- D-Glyceraldehyde 3-phosphate <=> 3-Phospho-D-glyceroyl phosphate. D-Glyceraldehyde 3-phosphate + Orthophosphate + NAD+ <=> 3-Phospho-D-glyceroyl phosphate + NADH + H+ (R01061, EC 1.2.1.12). Catalysed by glyceraldehyde 3-phosphate dehydrogenase (phosphorylating): gap (BTJ_2960).
- D-Glyceraldehyde 3-phosphate + D-Fructose 6-phosphate <=> D-Erythrose 4-phosphate + D-Xylulose 5-phosphate. D-Fructose 6-phosphate + D-Glyceraldehyde 3-phosphate <=> D-Erythrose 4-phosphate + D-Xylulose 5-phosphate (R01067, EC 2.2.1.1). Catalysed by transketolase: tkt (BTJ_2959), BTJ_406, BTJ_407.
- D-Glyceraldehyde 3-phosphate + Sedoheptulose 7-phosphate <=> D-Xylulose 5-phosphate + D-Ribose 5-phosphate. Sedoheptulose 7-phosphate + D-Glyceraldehyde 3-phosphate <=> D-Ribose 5-phosphate + D-Xylulose 5-phosphate (R01641, EC 2.2.1.1). Catalysed by transketolase: tkt, BTJ_406, BTJ_407.
- D-Ribose 5-phosphate <=> 5-Phospho-alpha-D-ribose 1-diphosphate. ATP + D-Ribose 5-phosphate <=> AMP + 5-Phospho-alpha-D-ribose 1-diphosphate (R01049, EC 2.7.6.1). Catalysed by ribose-phosphate pyrophosphokinase: prs (BTJ_1991), prs (BTJ_5239).
- D-Ribose 5-phosphate <=> D-Ribulose 5-phosphate (R01056, EC 5.3.1.6). Catalysed by ribose 5-phosphate isomerase A: rpiA (BTJ_950).
- D-Glyceraldehyde 3-phosphate + Sedoheptulose 7-phosphate <=> D-Erythrose 4-phosphate + D-Fructose 6-phosphate. Sedoheptulose 7-phosphate + D-Glyceraldehyde 3-phosphate <=> D-Erythrose 4-phosphate + D-Fructose 6-phosphate (R08575, EC 2.2.1.2). Catalysed by transaldolase: tal (BTJ_1450).
- D-Fructose 6-phosphate <=> D-Fructose 1,6-bisphosphate. D-Fructose 1,6-bisphosphate + H2O <=> D-Fructose 6-phosphate + Orthophosphate (R00762, EC 3.1.3.11). Catalysed by fructose-1,6-bisphosphatase I: BTJ_3370.
- L-2-Aminoadipate <=> 2-Oxoadipate. L-2-Aminoadipate + 2-Oxoglutarate <=> 2-Oxoadipate + L-Glutamate (R01939, EC 2.6.1.39). Catalysed by 2-aminoadipate transaminase: BTJ_1461, BTJ_5217.
- 2-Oxoadipate <=> Glutaryl-CoA. 2-Oxoadipate + CoA + NAD+ <=> Glutaryl-CoA + CO2 + NADH + H+ (R01933, EC 1.2.1.-). Catalysed by dihydrolipoyl dehydrogenase: lpdA; 2-oxoglutarate dehydrogenase E2 component (dihydrolipoamide succinyltransferase): sucB.
- Glutaryl-CoA <=> Crotonoyl-CoA. Glutaryl-CoA + Electron-transferring flavoprotein <=> Crotonoyl-CoA + Reduced electron-transferring flavoprotein + CO2 (R02488, EC 1.3.8.6). Catalysed by glutaryl-CoA dehydrogenase: BTJ_3151.
- Indole <=> L-Tryptophan. L-Serine + Indole <=> L-Tryptophan + H2O (R00674, EC 4.2.1.20). Catalysed by tryptophan synthase alpha chain: trpA; tryptophan synthase beta chain: trpB.
- L-Arginine <=> L-Citrulline. L-Arginine + H2O <=> L-Citrulline + Ammonia (R00552, EC 3.5.3.6). Catalysed by arginine deiminase: arcA (BTJ_820).
- L-Arginine <=> Agmatine. L-Arginine <=> Agmatine + CO2 (R00566, EC 4.1.1.19). Catalysed by arginine decarboxylase: BTJ_1563.
- Agmatine <=> Putrescine. Agmatine + H2O <=> Putrescine + Urea (R01157, EC 3.5.3.11). Catalysed by agmatinase: speB (BTJ_3855).
- Isocitrate <=> Oxalosuccinate. Isocitrate + NADP+ <=> Oxalosuccinate + NADPH + H+ (R01899, EC 1.1.1.42). Catalysed by isocitrate dehydrogenase: icd (BTJ_1662).
- Oxalosuccinate <=> 2-Oxoglutarate. Oxalosuccinate <=> 2-Oxoglutarate + CO2 (R00268, EC 1.1.1.42). Catalysed by isocitrate dehydrogenase: icd.
- (S)-Malate <=> Fumarate. (S)-Malate <=> Fumarate + H2O (R01082, EC 4.2.1.2). Catalysed by fumarate hydratase, class I: BTJ_3950; fumarate hydratase, class II: fumC (BTJ_80).
- D-Glucose 1-phosphate <=> alpha-D-Glucose 6-phosphate (R00959, EC 5.4.2.2). Catalysed by phosphomannomutase / phosphoglucomutase: BTJ_3232.
- alpha-D-Glucose 6-phosphate <=> beta-D-Glucose 6-phosphate (R02739, EC 5.3.1.9). Catalysed by glucose-6-phosphate isomerase: BTJ_572.
- beta-D-Glucose 6-phosphate <=> D-Glucono-1,5-lactone 6-phosphate. beta-D-Glucose 6-phosphate + NADP+ <=> D-Glucono-1,5-lactone 6-phosphate + NADPH + H+ (R02736, EC 1.1.1.363, 1.1.1.49). Catalysed by glucose-6-phosphate 1-dehydrogenase: zwf (BTJ_3315).
- D-Glucono-1,5-lactone 6-phosphate <=> 6-Phospho-D-gluconate. D-Glucono-1,5-lactone 6-phosphate + H2O <=> 6-Phospho-D-gluconate (R02035, EC 3.1.1.31). Catalysed by 6-phosphogluconolactonase: BTJ_3313; 6-phosphogluconolactonase: BTJ_1437.
- 6-Phospho-D-gluconate <=> D-Ribulose 5-phosphate. 6-Phospho-D-gluconate + NADP+ <=> D-Ribulose 5-phosphate + CO2 + NADPH + H+ (R01528, EC 1.1.1.44). Catalysed by 6-phosphogluconate dehydrogenase: gnd (BTJ_4955).
- 6-Phospho-D-gluconate <=> D-Ribulose 5-phosphate. 6-Phospho-D-gluconate + NAD+ <=> D-Ribulose 5-phosphate + CO2 + NADH + H+ (R10221, EC 1.1.1.343). Catalysed by 6-phosphogluconate dehydrogenase: gnd.
- beta-D-Glucose 6-phosphate <=> D-Glucono-1,5-lactone 6-phosphate. beta-D-Glucose 6-phosphate + NAD+ <=> D-Glucono-1,5-lactone 6-phosphate + NADH + H+ (R10907, EC 1.1.1.363). Catalysed by glucose-6-phosphate 1-dehydrogenase: zwf.
- alpha-D-Glucose 6-phosphate <=> beta-D-Fructose 6-phosphate (R02740, EC 5.3.1.9). Catalysed by glucose-6-phosphate isomerase: BTJ_572.
- alpha-D-Glucose 6-phosphate <=> D-Fructose 6-phosphate (R13199, EC 5.3.1.9). Catalysed by glucose-6-phosphate isomerase: BTJ_572.
- D-Glucose 1-phosphate <=> D-Glucose 6-phosphate (R08639, EC 5.4.2.2). Catalysed by phosphomannomutase / phosphoglucomutase: BTJ_3232.
- D-Glucose 6-phosphate <=> D-Glucose. ATP + D-Glucose <=> ADP + D-Glucose 6-phosphate (R00299, EC 2.7.1.2). Catalysed by glucokinase: glk (BTJ_3312).
- D-Glucose <=> D-Glucono-1,5-lactone. D-Glucose + Quinone <=> D-Glucono-1,5-lactone + Hydroquinone (R00305, EC 1.1.5.9). Catalysed by glucose dehydrogenase: BTJ_5644.
- D-Gluconic acid <=> 6-Phospho-D-gluconate. ATP + D-Gluconic acid <=> ADP + 6-Phospho-D-gluconate (R01737, EC 2.7.1.12). Catalysed by gluconokinase: BTJ_2983, BTJ_4681.
- D-Glucose 6-phosphate <=> D-Fructose 6-phosphate (R00771, EC 5.3.1.9). Catalysed by glucose-6-phosphate isomerase: BTJ_572.
- 1D-myo-Inositol 3-phosphate <=> myo-Inositol. 1D-myo-Inositol 3-phosphate + H2O <=> myo-Inositol + Orthophosphate (R01187, EC 3.1.3.25). Catalysed by myo-inositol-1(or 4)-monophosphatase: BTJ_378.
- myo-Inositol <=> 2,4,6/3,5-Pentahydroxycyclohexanone. myo-Inositol + NAD+ <=> 2,4,6/3,5-Pentahydroxycyclohexanone + NADH + H+ (R01183, EC 1.1.1.18). Catalysed by myo-inositol 2-dehydrogenase / D-chiro-inositol 1-dehydrogenase: BTJ_1069, idhA (BTJ_1070).
- Starch <=> D-Glucose 1-phosphate. Starch + Orthophosphate <=> Amylose + D-Glucose 1-phosphate (R02111, EC 2.4.1.1). Catalysed by glycogen phosphorylase: glgP (BTJ_5267).
- alpha,alpha-Trehalose <=> D-Glucose. alpha,alpha-Trehalose + H2O <=> 2 D-Glucose (R00010, EC 3.2.1.28). Catalysed by alpha,alpha-trehalase: BTJ_3667.
- L-Homoserine <=> O-Succinyl-L-homoserine. Succinyl-CoA + L-Homoserine <=> CoA + O-Succinyl-L-homoserine (R01777, EC 2.3.1.46). Catalysed by homoserine O-acetyltransferase/O-succinyltransferase: metX (BTJ_2302).
- Succinate <=> Succinyl-CoA. ATP + Succinate + CoA <=> ADP + Orthophosphate + Succinyl-CoA (R00405, EC 6.2.1.5). Catalysed by succinyl-CoA synthetase alpha subunit: sucD (BTJ_1779); succinyl-CoA synthetase beta subunit: sucC (BTJ_1780).
- Succinate <=> Fumarate. Quinone + Succinate <=> Hydroquinone + Fumarate (R02164, EC 1.3.5.1). Catalysed by succinate dehydrogenase flavoprotein subunit: sdhA (BTJ_4986); succinate dehydrogenase iron-sulfur subunit: BTJ_4690, BTJ_4987; succinate dehydrogenase cytochrome b subunit: sdhC (BTJ_4984); succinate dehydrogenase membrane anchor subunit: sdhD (BTJ_4985).
- Succinate <=> Succinyl-CoA. Succinyl-CoA + Acetate <=> Acetyl-CoA + Succinate (R10343, EC 2.8.3.18). Catalysed by succinyl-CoA:acetate CoA-transferase: BTJ_3815.
- L-Threonine <=> Glycine. L-Threonine <=> Glycine + Acetaldehyde (R00751, EC 4.1.2.48). Catalysed by threonine aldolase: ltaE (BTJ_4086).
- L-Threonine <=> 2-Oxobutanoate. L-Threonine <=> 2-Oxobutanoate + Ammonia (R00996, EC 4.3.1.19). Catalysed by threonine dehydratase: ilvA, psdht.
- beta-Citronellol <=> (R)-(+)-Citronellal. beta-Citronellol + NAD+ <=> (R)-(+)-Citronellal + NADH + H+ (R10125, EC 1.1.1.-). Catalysed by citronellol/citronellal dehydrogenase: pecR (BTJ_4621).
- Penicillin <=> 6-Aminopenicillanate. Penicillin + H2O <=> Carboxylate + 6-Aminopenicillanate (R02170, EC 3.5.1.11). Catalysed by penicillin G amidase: BTJ_1836.
- Penicillin <=> Penicilloic acid. Penicillin + H2O <=> Penicilloic acid (R06363, EC 3.5.2.6). Catalysed by beta-lactamase class A: bla (BTJ_5679).
- Fe-coproporphyrin III <=> Coproporphyrin III. Fe-coproporphyrin III + 2 H+ <=> Coproporphyrin III + Fe2+ (R11329, EC 4.99.1.9). Catalysed by protoporphyrin/coproporphyrin ferrochelatase: hemH.
- Aminofructose 6-phosphate <=> Iminoerythrose 4-phosphate. Aminofructose 6-phosphate + D-Ribose 5-phosphate <=> Iminoerythrose 4-phosphate + Sedoheptulose 7-phosphate (R06590, EC 2.2.1.1). Catalysed by transketolase: tkt, BTJ_406, BTJ_407.
- AMP <=> ADP. ATP + AMP <=> 2 ADP (R00127, EC 2.7.4.3). Catalysed by adenylate kinase: adk (BTJ_1684).
- IMP <=> 1-(5'-Phosphoribosyl)-5-formamido-4-imidazolecarboxamide. IMP + H2O <=> 1-(5'-Phosphoribosyl)-5-formamido-4-imidazolecarboxamide (R01127, EC 3.5.4.10). Catalysed by phosphoribosylaminoimidazolecarboxamide formyltransferase / IMP cyclohydrolase: purH (BTJ_3012).
- IMP <=> Xanthosine 5'-phosphate. IMP + NAD+ + H2O <=> Xanthosine 5'-phosphate + NADH + H+ (R01130, EC 1.1.1.205). Catalysed by IMP dehydrogenase: guaB (BTJ_501).
- Xanthosine 5'-phosphate <=> Xanthine. Xanthosine 5'-phosphate + Diphosphate <=> Xanthine + 5-Phospho-alpha-D-ribose 1-diphosphate (R02142, EC 2.4.2.8). Catalysed by hypoxanthine phosphoribosyltransferase: BTJ_2915.
- L-Asparagine <=> L-Aspartate. L-Asparagine + H2O <=> L-Aspartate + Ammonia (R00485, EC 3.5.1.1). Catalysed by L-asparaginase: ansA (BTJ_606); L-asparaginase / beta-aspartyl-peptidase: iaaA (BTJ_5380).
- Sulfate <=> Adenylyl sulfate. ATP + Sulfate <=> Diphosphate + Adenylyl sulfate (R00529, EC 2.7.7.4). Catalysed by sulfate adenylyltransferase subunit 1: cysN (BTJ_1605); sulfate adenylyltransferase subunit 2: cysD (BTJ_1606), BTJ_412.
- L-Asparagine <=> L-Aspartate. ATP + L-Aspartate + L-Glutamine + H2O <=> AMP + Diphosphate + L-Asparagine + L-Glutamate (R00578, EC 6.3.5.4). Catalysed by asparagine synthase (glutamine-hydrolysing): asnB (BTJ_3664), asnB (BTJ_4564).
- N-Acetylornithine <=> L-Ornithine. N-Acetylornithine + H2O <=> Acetate + L-Ornithine (R00669, EC 3.5.1.16). Catalysed by acetylornithine deacetylase: argE (BTJ_529).
- Ethanol <=> Acetaldehyde. Ethanol + NADP+ <=> Acetaldehyde + NADPH + H+ (R00746, EC 1.1.1.2). Catalysed by alcohol dehydrogenase (NADP+): BTJ_2307.
- Ethanol <=> Acetaldehyde. Ethanol + NAD+ <=> Acetaldehyde + NADH + H+ (R00754, EC 1.1.1.1). Catalysed by S-(hydroxymethyl)glutathione dehydrogenase / alcohol dehydrogenase: BTJ_1740; alcohol dehydrogenase, propanol-preferring: BTJ_4755, BTJ_4784; alcohol dehydrogenase: BTJ_774.
- 5-Phosphoribosylamine <=> 5-Phospho-alpha-D-ribose 1-diphosphate. 5-Phosphoribosylamine + Diphosphate + L-Glutamate <=> L-Glutamine + 5-Phospho-alpha-D-ribose 1-diphosphate + H2O (R01072, EC 2.4.2.14). Catalysed by amidophosphoribosyltransferase: purF (BTJ_5010).
- L-Leucine <=> 4-Methyl-2-oxopentanoate. L-Leucine + 2-Oxoglutarate <=> 4-Methyl-2-oxopentanoate + L-Glutamate (R01090, EC 2.6.1.42). Catalysed by branched-chain amino acid aminotransferase: ilvE.
- Butanoyl-CoA <=> Crotonoyl-CoA. Butanoyl-CoA + NAD+ <=> Crotonoyl-CoA + NADH + H+ (R01171, EC 1.3.1.44). Catalysed by enoyl-[acyl-carrier protein] reductase / trans-2-enoyl-CoA reductase (NAD+): BTJ_1100.
- Butanoyl-CoA <=> Crotonoyl-CoA. Butanoyl-CoA + FAD <=> FADH2 + Crotonoyl-CoA (R01175, EC 1.3.8.7). Catalysed by acyl-CoA dehydrogenase: BTJ_1325, BTJ_1932, BTJ_4622, BTJ_4636, BTJ_4844, BTJ_799.
- alpha-D-Glucose <=> beta-D-Glucose (R01602, EC 5.1.3.3). Catalysed by aldose 1-epimerase: BTJ_2948, BTJ_775.
- beta-D-Glucose <=> beta-D-Glucose 6-phosphate. ATP + beta-D-Glucose <=> ADP + beta-D-Glucose 6-phosphate (R01600, EC 2.7.1.2). Catalysed by glucokinase: glk.
- Apo-[acyl-carrier protein] <=> Acyl-carrier protein. CoA + Apo-[acyl-carrier protein] <=> Adenosine 3',5'-bisphosphate + Acyl-carrier protein (R01625, EC 2.7.8.7). Catalysed by holo-[acyl-carrier protein] synthase: acpS (BTJ_130).
- alpha-D-Glucose <=> alpha-D-Glucose 6-phosphate. ATP + alpha-D-Glucose <=> ADP + alpha-D-Glucose 6-phosphate (R01786, EC 2.7.1.2). Catalysed by glucokinase: glk.
- (S)-3-Hydroxybutanoyl-CoA <=> Acetoacetyl-CoA. (S)-3-Hydroxybutanoyl-CoA + NAD+ <=> Acetoacetyl-CoA + NADH + H+ (R01975, EC 1.1.1.35). Catalysed by 3-hydroxyacyl-CoA dehydrogenase / enoyl-CoA hydratase / 3-hydroxybutyryl-CoA epimerase: BTJ_2364.
- N-Acetylornithine <=> N-Acetyl-L-glutamate 5-semialdehyde. N-Acetylornithine + 2-Oxoglutarate <=> N-Acetyl-L-glutamate 5-semialdehyde + L-Glutamate (R02283, EC 2.6.1.11). Catalysed by acetylornithine/N-succinyldiaminopimelate aminotransferase: argD (BTJ_1630).
- Prunasin <=> Mandelonitrile. Prunasin + H2O <=> Mandelonitrile + D-Glucose (R02558, EC 3.2.1.21). Catalysed by beta-glucosidase: BTJ_5043.
- Prunasin <=> Amygdalin. Prunasin + D-Glucose <=> Amygdalin + H2O (R02985, EC 3.2.1.21). Catalysed by beta-glucosidase: BTJ_5043.
- (S)-3-Hydroxybutanoyl-CoA <=> Crotonoyl-CoA. (S)-3-Hydroxybutanoyl-CoA <=> Crotonoyl-CoA + H2O (R03026, EC 4.2.1.17). Catalysed by enoyl-CoA hydratase: BTJ_2863; 3-hydroxyacyl-CoA dehydrogenase / enoyl-CoA hydratase / 3-hydroxybutyryl-CoA epimerase: BTJ_2364.
- (S)-2-Methylbutanoyl-CoA <=> 2-Methylbut-2-enoyl-CoA. (S)-2-Methylbutanoyl-CoA + Acceptor <=> 2-Methylbut-2-enoyl-CoA + Reduced acceptor (R03172, EC 1.3.8.7). Catalysed by acyl-CoA dehydrogenase: BTJ_1325, BTJ_1932, BTJ_4622, BTJ_4636, BTJ_4844, BTJ_799.
- Links (S)-2-Methylbutanoyl-CoA and CoA. (S)-2-Methylbutanoyl-CoA + Enzyme N6-(dihydrolipoyl)lysine <=> CoA + [Dihydrolipoyllysine-residue (2-methylpropanoyl)transferase] S-(2-methylbutanoyl)dihydrolipoyllysine (R03174, EC 2.3.1.168). Catalysed by 2-oxoisovalerate dehydrogenase E2 component (dihydrolipoyl transacylase): bkdB (BTJ_4244), BTJ_4572.
- (S,S)-Butane-2,3-diol <=> (S)-Acetoin. (S,S)-Butane-2,3-diol + NAD+ <=> (S)-Acetoin + NADH + H+ (R03707, EC 1.1.1.76). Catalysed by meso-butanediol dehydrogenase / (S,S)-butanediol dehydrogenase / diacetyl reductase: BTJ_2373.
- 5-Phosphoribosylamine <=> 5'-Phosphoribosylglycinamide. ATP + 5-Phosphoribosylamine + Glycine <=> ADP + Orthophosphate + 5'-Phosphoribosylglycinamide (R04144, EC 6.3.4.13). Catalysed by phosphoribosylamine---glycine ligase: purD (BTJ_1397).
- 5'-Phosphoribosylglycinamide <=> 5'-Phosphoribosyl-N-formylglycinamide. 10-Formyltetrahydrofolate + 5'-Phosphoribosylglycinamide <=> Tetrahydrofolate + 5'-Phosphoribosyl-N-formylglycinamide (R04325, EC 2.1.2.2). Catalysed by phosphoribosylglycinamide formyltransferase 1: purN (BTJ_1649).
- 5'-Phosphoribosyl-N-formylglycinamide <=> 2-(Formamido)-N1-(5'-phosphoribosyl)acetamidine. ATP + 5'-Phosphoribosyl-N-formylglycinamide + L-Glutamine + H2O <=> ADP + Orthophosphate + 2-(Formamido)-N1-(5'-phosphoribosyl)acetamidine + L-Glutamate (R04463, EC 6.3.5.3). Catalysed by phosphoribosylformylglycinamidine synthase: purL (BTJ_575).
- 2-(Formamido)-N1-(5'-phosphoribosyl)acetamidine <=> Aminoimidazole ribotide. ATP + 2-(Formamido)-N1-(5'-phosphoribosyl)acetamidine <=> ADP + Orthophosphate + Aminoimidazole ribotide (R04208, EC 6.3.3.1). Catalysed by phosphoribosylformylglycinamidine cyclo-ligase: purM (BTJ_3078).
- Aminoimidazole ribotide <=> 5-Carboxyamino-1-(5-phospho-D-ribosyl)imidazole. ATP + Aminoimidazole ribotide + HCO3- <=> ADP + Orthophosphate + 5-Carboxyamino-1-(5-phospho-D-ribosyl)imidazole (R07404, EC 6.3.4.18). Catalysed by 5-(carboxyamino)imidazole ribonucleotide synthase: purK (BTJ_1758).
- 5-Carboxyamino-1-(5-phospho-D-ribosyl)imidazole <=> 1-(5-Phospho-D-ribosyl)-5-amino-4-imidazolecarboxylate (R07405, EC 5.4.99.18). Catalysed by 5-(carboxyamino)imidazole ribonucleotide mutase: purE (BTJ_1759).
- 1-(5-Phospho-D-ribosyl)-5-amino-4-imidazolecarboxylate <=> 1-(5'-Phosphoribosyl)-5-amino-4-(N-succinocarboxamide)-imidazole. ATP + 1-(5-Phospho-D-ribosyl)-5-amino-4-imidazolecarboxylate + L-Aspartate <=> ADP + Orthophosphate + 1-(5'-Phosphoribosyl)-5-amino-4-(N-succinocarboxamide)-imidazole (R04591, EC 6.3.2.6). Catalysed by phosphoribosylaminoimidazole-succinocarboxamide synthase: purC (BTJ_1760).
- 1-(5'-Phosphoribosyl)-5-amino-4-(N-succinocarboxamide)-imidazole <=> 1-(5'-Phosphoribosyl)-5-amino-4-imidazolecarboxamide. 1-(5'-Phosphoribosyl)-5-amino-4-(N-succinocarboxamide)-imidazole <=> Fumarate + 1-(5'-Phosphoribosyl)-5-amino-4-imidazolecarboxamide (R04559, EC 4.3.2.2). Catalysed by adenylosuccinate lyase: purB (BTJ_2984).
- 1-(5'-Phosphoribosyl)-5-amino-4-imidazolecarboxamide <=> 1-(5'-Phosphoribosyl)-5-formamido-4-imidazolecarboxamide. 10-Formyltetrahydrofolate + 1-(5'-Phosphoribosyl)-5-amino-4-imidazolecarboxamide <=> Tetrahydrofolate + 1-(5'-Phosphoribosyl)-5-formamido-4-imidazolecarboxamide (R04560, EC 2.1.2.3). Catalysed by phosphoribosylaminoimidazolecarboxamide formyltransferase / IMP cyclohydrolase: purH.
- 5'-Phosphoribosylglycinamide <=> 5'-Phosphoribosyl-N-formylglycinamide. Formate + ATP + 5'-Phosphoribosylglycinamide <=> ADP + Orthophosphate + 5'-Phosphoribosyl-N-formylglycinamide (R06974, EC 6.3.1.21). Catalysed by phosphoribosylglycinamide formyltransferase 2: purT (BTJ_1433).
- (2S,3S)-3-Hydroxy-2-methylbutanoyl-CoA <=> 2-Methylacetoacetyl-CoA. (2S,3S)-3-Hydroxy-2-methylbutanoyl-CoA + NAD+ <=> 2-Methylacetoacetyl-CoA + NADH + H+ (R04203, EC 1.1.1.35). Catalysed by 3-hydroxyacyl-CoA dehydrogenase / enoyl-CoA hydratase / 3-hydroxybutyryl-CoA epimerase: BTJ_2364.
- (2S,3S)-3-Hydroxy-2-methylbutanoyl-CoA <=> 2-Methylbut-2-enoyl-CoA. (2S,3S)-3-Hydroxy-2-methylbutanoyl-CoA <=> 2-Methylbut-2-enoyl-CoA + H2O (R04204, EC 4.2.1.17). Catalysed by enoyl-CoA hydratase: BTJ_2863; 3-hydroxyacyl-CoA dehydrogenase / enoyl-CoA hydratase / 3-hydroxybutyryl-CoA epimerase: BTJ_2364.
- 2-Octaprenyl-6-methoxy-1,4-benzoquinone <=> 2-Octaprenyl-3-methyl-6-methoxy-1,4-benzoquinone. 2-Octaprenyl-6-methoxy-1,4-benzoquinone + S-Adenosyl-L-methionine <=> 2-Octaprenyl-3-methyl-6-methoxy-1,4-benzoquinone + S-Adenosyl-L-homocysteine (R04990). Catalysed by demethylmenaquinone methyltransferase / 2-methoxy-6-polyprenyl-1,4-benzoquinol methylase: BTJ_1910.
- 2-Octaprenyl-3-methyl-5-hydroxy-6-methoxy-1,4-benzoquinone <=> Ubiquinone-8. 2-Octaprenyl-3-methyl-5-hydroxy-6-methoxy-1,4-benzoquinone + S-Adenosyl-L-methionine <=> Ubiquinone-8 + S-Adenosyl-L-homocysteine (R05614, EC 2.1.1.64). Catalysed by 2-polyprenyl-6-hydroxyphenyl methylase / 3-demethylubiquinone-9 3-methyltransferase: ubiG.
- Diplopterol <=> Squalene. Squalene + H2O <=> Diplopterol (R07323, EC 4.2.1.129). Catalysed by squalene-hopene/tetraprenyl-beta-curcumene cyclase: shc (BTJ_4306).
- dTDP-6-deoxy-beta-L-talose <=> dTDP-L-rhamnose (R10279, EC 5.1.3.25). Catalysed by dTDP-L-rhamnose 4-epimerase: BTJ_3219.
- meso-2,3-Butanediol <=> (R)-Acetoin. meso-2,3-Butanediol + NAD+ <=> (R)-Acetoin + NADH + H+ (R10505, EC 1.1.1.-). Catalysed by meso-butanediol dehydrogenase / (S,S)-butanediol dehydrogenase / diacetyl reductase: BTJ_2373.
- UDP-glucose <=> D-Glucose 1-phosphate. UTP + D-Glucose 1-phosphate <=> Diphosphate + UDP-glucose (R00289, EC 2.7.7.9). Catalysed by UTP--glucose-1-phosphate uridylyltransferase: galU (BTJ_1062), galU (BTJ_3124), galU (BTJ_5021).
- UDP-glucose <=> Amylose. UDP-glucose + Amylose <=> UDP + Amylose (R00292, EC 2.4.1.11). Catalysed by glycogen synthase: BTJ_4878.
- D-Fructose <=> D-Fructose 6-phosphate. ATP + D-Fructose <=> ADP + D-Fructose 6-phosphate (R00760, EC 2.7.1.4). Catalysed by fructokinase: BTJ_1733, BTJ_2165.
- UDP-glucose <=> alpha,alpha'-Trehalose 6-phosphate. UDP-glucose + alpha-D-Glucose 6-phosphate <=> UDP + alpha,alpha'-Trehalose 6-phosphate (R02737, EC 2.4.1.15). Catalysed by trehalose 6-phosphate synthase: otsA (BTJ_151), otsA (BTJ_1522).
- alpha,alpha'-Trehalose 6-phosphate <=> alpha,alpha-Trehalose. alpha,alpha'-Trehalose 6-phosphate + H2O <=> alpha,alpha-Trehalose + Orthophosphate (R02778, EC 3.1.3.12). Catalysed by trehalose 6-phosphate phosphatase: otsB (BTJ_150).
- (S)-3-Methyl-2-oxopentanoic acid + Enzyme N6-(lipoyl)lysine <=> [Dihydrolipoyllysine-residue (2-methylpropanoyl)transferase] S-(2-methylbutanoyl)dihydrolipoyllysine + CO2 (R04225, EC 1.2.4.4). Catalysed by 2-oxoisovalerate dehydrogenase E1 component subunit alpha: bkdA1 (BTJ_4246), pdhA (BTJ_4569); 2-oxoisovalerate dehydrogenase E1 component subunit beta: bkdA2 (BTJ_4245), BTJ_4570.
- Prephytoene diphosphate <=> all-trans-Phytoene + Diphosphate (R07270, EC 2.5.1.32). Catalysed by 15-cis-phytoene synthase: hpnD.
- Enzyme N6-(dihydrolipoyl)lysine + NAD+ <=> Enzyme N6-(lipoyl)lysine + NADH + H+ (R07618, EC 1.8.1.4). Catalysed by dihydrolipoyl dehydrogenase: lpdA.
- (2E)-3-(4-Hydroxyphenyl)-2-isocyanoprop-2-enoate <=> Paerucumarin (R12884). Catalysed by paerucumarin biosynthesis protein PvcC: BTJ_4563.

## Other genes on the map
- plsX (BTJ_112): fatty acid/phospholipid synthesis protein PlsX [K03621; EC 2.3.1.274]
- polS (BTJ_1734): sorbitol dehydrogenase [K08261; EC 1.1.99.21, 1.1.99.22]
- BTJ_853: FAD-NAD(P)-binding family protein [K10531; EC 1.14.13.195, 1.14.13.196]
- pvcB (BTJ_4562): paerucumarin biosynthesis protein PvcB [K22874; EC 1.14.20.9, 1.14.20.10]
- BTJ_4561: pyoverdine/dityrosine biosynthesis family protein [K22952; EC 4.1.99.24]
- BTJ_202: SCP-2 sterol transfer family protein [K24843]

The pathway described above: Biosynthesis of secondary metabolites - Burkholderia thailandensis E444
KEGG pathway btj01110

## Modules complete in this genome
- Valine/isoleucine biosynthesis, pyruvate => valine / 2-oxobutanoate => isoleucine (M00019)
- Shikimate pathway, phosphoenolpyruvate + erythrose-4P => chorismate (M00022)
- Tryptophan biosynthesis, chorismate => tryptophan (M00023)
- Phenylalanine biosynthesis, chorismate => phenylpyruvate => phenylalanine (M00024)
- Histidine biosynthesis, PRPP => histidine (M00026)
- Glyoxylate cycle (M00012)
- Ubiquinone biosynthesis, prokaryotes, chorismate (+ polyprenyl-PP) => ubiquinol (M00117)
- Pantothenate biosynthesis, valine/L-aspartate => pantothenate (M00119)
- Threonine biosynthesis, aspartate => homoserine => threonine (M00018)
- Heme biosynthesis, plants and bacteria, glutamate => heme (M00121)
- Leucine biosynthesis, 2-oxoisovalerate => 2-oxoisocaproate (M00432)
- dTDP-L-Rha biosynthesis, Glc-1P => dTDP-L-Rha (M00793)
- Ubiquinone biosynthesis, O2-independent, prokaryotes, chorismate (+ polyprenyl-PP) => ubiquinol (M00989)

## Related pathways
- Glycolysis / Gluconeogenesis; Citrate cycle (TCA cycle); Pentose phosphate pathway; Ascorbate and aldarate metabolism; Mycolic acid biosynthesis; Steroid biosynthesis; Ubiquinone and other terpenoid-quinone biosynthesis; Arginine biosynthesis; Purine metabolism; Alanine, aspartate and glutamate metabolism; Glycine, serine and threonine metabolism; Monobactam biosynthesis; Cysteine and methionine metabolism; Valine, leucine and isoleucine degradation; Valine, leucine and isoleucine biosynthesis; Lysine biosynthesis; Penicillin and cephalosporin biosynthesis; Carbapenem biosynthesis; Histidine metabolism; Tryptophan metabolism; Phenylalanine, tyrosine and tryptophan biosynthesis; Novobiocin biosynthesis; Phenazine biosynthesis; Phosphonate and phosphinate metabolism; Cyanoamino acid metabolism; Starch and sucrose metabolism; Streptomycin biosynthesis; Polyketide sugar unit biosynthesis; Acarbose and validamycin biosynthesis; Glycerophospholipid metabolism; alpha-Linolenic acid metabolism; Glyoxylate and dicarboxylate metabolism; Butanoate metabolism; Riboflavin metabolism; Pantothenate and CoA biosynthesis; Porphyrin metabolism; Terpenoid backbone biosynthesis; Carotenoid biosynthesis; Sesquiterpenoid and triterpenoid biosynthesis; Biosynthesis of various other secondary metabolites; Biosynthesis of various antibiotics; Biosynthesis of various plant secondary metabolites; Biosynthesis of siderophore group nonribosomal peptides
